Carbon fixation in photosynthetic organisms in [Fusobacterium] sp. CAG:439 (metagenomic species pangenome msp_0564)
Subsystem of Gut microbiome atlas model msp_0564, a genome-scale metabolic model of [Fusobacterium] sp. CAG:439 (metagenomic species pangenome msp_0564). It holds 3 reactions.
The model file names no subsystems; reactions are grouped by the subsystem or pathway that their identifiers have in BiGG, VMH, KEGG or MetaCyc, so a group may be only a fragment of its pathway.

reaction | equation | compartment | EC | gene rule | PMID
D-Fructose 6-phosphate:D-glyceraldehyde-3-phosphate glycolaldehyde | D-fructose-6-phosphate + Glyceraldehyde3-phosphate ⇌ D-Xylulose5-phosphate + D-Erythrose4-phosphate | cytosol | 2.2.1.1 | - | -
Sedoheptulose 1,7-bisphosphate D-glyceraldehyde-3-phosphate-lyase | Sedoheptulose 1,7-bisphosphate ⇌ Glycerone-phosphate + D-Erythrose4-phosphate | cytosol | 4.1.2.13 | - | -
ATP:D-ribulose-5-phosphate 1-phosphotransferase | ATP + D-Ribulose5-phosphate → ADP + D-Ribulose 1,5-bisphosphate | cytosol | 2.7.1.19 | - | -